KBase model GCF_000190435.1: Nicotinate and nicotinamide metabolism
Organism: Sphaerochaeta globosa str. Buddy
13 reactions and 10 genes.
The model file names no subsystems; reactions are grouped by the subsystem or pathway that their identifiers have in BiGG, VMH, KEGG or MetaCyc, so a group may be only a fragment of its pathway.

1. Nicotinamide ribonucleotide phosphohydrolase (rxn01670_c0), EC 3.1.3.5
   H2O + Nicotinamide ribonucleotide => Phosphate + N-Ribosylnicotinamide  (cytosol)
   Genes: SPIBUDDY_RS09810
   KEGG R02323

2. N-Ribosylnicotinamide:orthophosphate ribosyltransferase (rxn01646_c0), EC 2.4.2.1
   Phosphate + N-Ribosylnicotinamide <=> H+ + Nicotinamide + Ribose 1-phosphate  (cytosol)
   Genes: SPIBUDDY_RS04690 and SPIBUDDY_RS13890 and SPIBUDDY_RS06390 and SPIBUDDY_RS15175
   KEGG R02294

3. Nicotinamide amidohydrolase (rxn00938_c0), EC 3.5.1.19, 3.5.1.4
   H2O + Nicotinamide => NH3 + Niacin  (cytosol)
   Genes: SPIBUDDY_RS08560
   KEGG R01268

4. Nicotinate D-ribonucleoside:orthophosphate ribosyltransferase (rxn01647_c0), EC 2.4.2.1
   Phosphate + Nicotinate D-ribonucleoside <=> H+ + Niacin + Ribose 1-phosphate  (cytosol)
   Genes: SPIBUDDY_RS04690 and SPIBUDDY_RS13890 and SPIBUDDY_RS06390 and SPIBUDDY_RS15175
   KEGG R02295

5. Nicotinate D-ribonucleotide:diphosphate phosphoribosyltransferase (rxn01265_c0), EC 2.4.2.11
   PPi + Nicotinate ribonucleotide <=> PRPP + Niacin  (cytosol)
   Genes: SPIBUDDY_RS09140
   KEGG R01724

6. Nicotinate-nucleotide:pyrophosphate phosphoribosyltransferase (carboxylating) (rxn02402_c0), EC 2.4.2.19
   H+ + PRPP + Quinolinate => CO2 + PPi + Nicotinate ribonucleotide  (cytosol)
   KEGG R03348

7. Nicotinate D-ribonucleotide phosphohydrolase (rxn02400_c0), EC 3.1.3.5
   H2O + Nicotinate ribonucleotide => Phosphate + Nicotinate D-ribonucleoside  (cytosol)
   Genes: SPIBUDDY_RS09810
   KEGG R03346

8. ATP:nicotinamide-nucleotide adenylyltransferase (rxn02155_c0), EC 2.7.7.1, 2.7.7.18
   ATP + Nicotinate ribonucleotide <=> PPi + Deamido-NAD  (cytosol)
   Genes: SPIBUDDY_RS10045
   KEGG R03005

9. Deamido-NAD+:L-glutamine amido-ligase (AMP-forming) (rxn00190_c0), EC 6.3.5.1
   H2O + ATP + L-Glutamine + Deamido-NAD => NAD + PPi + AMP + L-Glutamate + 2 H+  (cytosol)
   Genes: SPIBUDDY_RS04065
   KEGG R00257

10. deamido-NAD+:ammonia ligase (AMP-forming) (rxn00138_c0), EC 6.3.1.5, 6.3.5.1
   ATP + NH3 + Deamido-NAD => NAD + PPi + AMP + 2 H+  (cytosol)
   Genes: SPIBUDDY_RS04065
   KEGG R00189

11. ATP:NAD+ 2'-phosphotransferase (rxn00077_c0), EC 2.7.1.23
   ATP + NAD <=> NADP + ADP + H+  (cytosol)
   Genes: SPIBUDDY_RS06370
   KEGG R00104

12. L-aspartate:oxygen oxidoreductase (rxn00338_c0), EC 1.4.3.16
   O2 + L-Aspartate => H2O2 + H+ + Iminoaspartate  (cytosol)
   KEGG R00481

13. glycerone phosphate:iminosuccinate alkyltransferase (cyclizing) (rxn02988_c0), EC 2.5.1.72
   Glycerone-phosphate + Iminoaspartate => 2 H2O + Phosphate + Quinolinate  (cytosol)
   KEGG R04292